Glyoxylate and dicarboxylate metabolism - Bradyrhizobium genosp. L
KEGG pathway bgk00630
Organism: Bradyrhizobium genosp. L (Prokaryotes > Bacteria > Alphaproteobacteria > Bradyrhizobium)
The steps and any description are KEGG's general ones. This genome's genes are matched to them by orthology.
Class: Metabolism > Carbohydrate metabolism

Glyoxylate cycle (module M00012, complete in this genome)
1) Acetyl-CoA + Oxaloacetate <=> Citrate. Citrate + CoA <=> Acetyl-CoA + H2O + Oxaloacetate (R00351, EC 2.3.3.1). Catalysed by citrate synthase: gltA (IC762_19730), IC762_03270, IC762_03275.
2) Citrate <=> cis-Aconitate. Citrate <=> cis-Aconitate + H2O (R01325, EC 4.2.1.3). Catalysed by aconitate hydratase: acnA (IC762_01885).
3) cis-Aconitate <=> Isocitrate. Isocitrate <=> cis-Aconitate + H2O (R01900, EC 4.2.1.3). Catalysed by aconitate hydratase: acnA.
4) Isocitrate => Glyoxylate. Isocitrate <=> Succinate + Glyoxylate (R00479, EC 4.1.3.1). Catalysed by isocitrate/methylisocitrate lyase: IC762_08545.
5) Acetyl-CoA + Glyoxylate <=> (S)-Malate. (S)-Malate + CoA <=> Acetyl-CoA + H2O + Glyoxylate (R00472, EC 2.3.3.9). Catalysed by malate synthase: IC762_31975.
6) (S)-Malate <=> Oxaloacetate. (S)-Malate + NAD+ <=> Oxaloacetate + NADH + H+ (R00342, EC 1.1.1.37). Catalysed by malate dehydrogenase: mdh (IC762_01930).

Propanoyl-CoA metabolism, propanoyl-CoA => succinyl-CoA (module M00741, complete in this genome)
1) Propanoyl-CoA => (S)-Methylmalonyl-CoA. ATP + Propanoyl-CoA + HCO3- <=> ADP + Orthophosphate + (S)-Methylmalonyl-CoA (R01859, EC 6.4.1.3). Catalysed by propionyl-CoA carboxylase alpha subunit: IC762_21425, IC762_04915; propionyl-CoA carboxylase beta subunit: IC762_21735, IC762_04910.
2) (S)-Methylmalonyl-CoA => (R)-Methylmalonyl-CoA. (R)-Methylmalonyl-CoA <=> (S)-Methylmalonyl-CoA (R02765, EC 5.1.99.1). Catalysed by methylmalonyl-CoA/ethylmalonyl-CoA epimerase: mce (IC762_19930).
3) (R)-Methylmalonyl-CoA <=> Succinyl-CoA (R00833, EC 5.4.99.2). Catalysed by methylmalonyl-CoA mutase: scpA (IC762_11960), IC762_11970, IC762_04920, scpA (IC762_04925).

Photorespiration (module M00532, partly present)
1) D-Ribulose 1,5-bisphosphate => 2-Phosphoglycolate + 3-Phospho-D-glycerate. D-Ribulose 1,5-bisphosphate + Oxygen <=> 3-Phospho-D-glycerate + 2-Phosphoglycolate (R03140, EC 4.1.1.39). Catalysed by ribulose-bisphosphate carboxylase large chain: IC762_13390; ribulose-bisphosphate carboxylase small chain: IC762_13395.
2) 2-Phosphoglycolate => Glycolate. 2-Phosphoglycolate + H2O <=> Glycolate + Orthophosphate (R01334, EC 3.1.3.18). Catalysed by phosphoglycolate phosphatase: IC762_14465, IC762_27155.
3) Glycolate + Oxygen <=> Glyoxylate + Hydrogen peroxide (R00475, EC 1.1.3.15). Catalysed by glycolate dehydrogenase FAD-linked subunit: IC762_06340; glycolate dehydrogenase FAD-binding subunit: IC762_06360; glycolate dehydrogenase iron-sulfur subunit: glcF (IC762_06365).
4) Hydrogen peroxide => Oxygen. Reaction R00009. No gene is listed for this step.
5) From the product of step 3: Glyoxylate + L-Glutamate => 2-Oxoglutarate + Glycine. Glycine + 2-Oxoglutarate <=> Glyoxylate + L-Glutamate (R00372, EC 2.6.1.44). Catalysed by alanine-glyoxylate transaminase / serine-glyoxylate transaminase / serine-pyruvate transaminase: IC762_25180, IC762_25190, IC762_02370.
* Alternative to step 5: Glyoxylate => Glycine. L-Alanine + Glyoxylate <=> Pyruvate + Glycine (R00369, EC 2.6.1.44). Catalysed by alanine-glyoxylate transaminase / serine-glyoxylate transaminase / serine-pyruvate transaminase: IC762_25180, IC762_25190, IC762_02370.
6) Glycine => L-Serine. 5,10-Methylenetetrahydrofolate + Glycine + H2O <=> Tetrahydrofolate + L-Serine (R00945, EC 2.1.2.1). Catalysed by glycine hydroxymethyltransferase: IC762_20550.
7) L-Serine + Glyoxylate <=> Hydroxypyruvate + Glycine (R00588, EC 2.6.1.45). Catalysed by alanine-glyoxylate transaminase / serine-glyoxylate transaminase / serine-pyruvate transaminase: IC762_25180, IC762_25190, IC762_02370.
8) Hydroxypyruvate => D-Glycerate. D-Glycerate + NAD+ <=> Hydroxypyruvate + NADH + H+ (R01388, EC 1.1.1.26, 1.1.1.81). Catalysed by glyoxylate reductase: IC762_00275; glyoxylate/hydroxypyruvate reductase: IC762_08055, IC762_05340. Alternatively: D-Glycerate + NADP+ <=> Hydroxypyruvate + NADPH + H+ (R01392, EC 1.1.1.79, 1.1.1.81). Catalysed by glyoxylate/hydroxypyruvate reductase: IC762_08055, IC762_05340.
9) D-Glycerate => 3-Phospho-D-glycerate. Reaction R01514. No gene is listed for this step.
10) From the product of step 7: Glycine => Ammonia. Glycine + Tetrahydrofolate + NAD+ <=> 5,10-Methylenetetrahydrofolate + Ammonia + CO2 + NADH + H+ (R01221, EC 1.4.1.27). Catalysed by glycine cleavage system P protein (glycine dehydrogenase): gcvP (IC762_23855); dihydrolipoyl dehydrogenase: lpdA (IC762_19390), IC762_01965, lpdA (IC762_04905); glycine cleavage system T protein (aminomethyltransferase): gcvT (IC762_23845); glycine cleavage system H protein: gcvH (IC762_23850).

Further reactions
* Acetyl-CoA => Acetoacetyl-CoA. 2 Acetyl-CoA <=> CoA + Acetoacetyl-CoA (R00238, EC 2.3.1.9). Catalysed by acetyl-CoA C-acetyltransferase: IC762_08370, IC762_11390, IC762_15125, IC762_15210, IC762_21660, IC762_25575, IC762_29075, IC762_33090, IC762_33540, IC762_02970, IC762_07445.
* Acetoacetyl-CoA => (R)-3-Hydroxybutanoyl-CoA. (R)-3-Hydroxybutanoyl-CoA + NADP+ <=> Acetoacetyl-CoA + NADPH + H+ (R01977, EC 1.1.1.36). Catalysed by acetoacetyl-CoA reductase: phbB (IC762_02975).
* (2S)-Ethylmalonyl-CoA <=> (2R)-Ethylmalonyl-CoA (R09979, EC 5.1.99.1). Catalysed by methylmalonyl-CoA/ethylmalonyl-CoA epimerase: mce.
* Formate <=> CO2. Formate + NAD+ <=> H+ + CO2 + NADH (R00519, EC 1.17.1.9). Catalysed by formate dehydrogenase major subunit: fdhF (IC762_13065), fdhF (IC762_23420); formate dehydrogenase iron-sulfur subunit: IC762_13070; formate dehydrogenase subunit delta: IC762_13055; formate dehydrogenase subunit gamma: IC762_13075; formate dehydrogenase beta subunit: IC762_23425.
* Oxalyl-CoA => Formyl-CoA. Oxalyl-CoA <=> Formyl-CoA + CO2 (R01908, EC 4.1.1.8). Catalysed by oxalyl-CoA decarboxylase: oxc (IC762_13180).
* Glycolate <=> Glyoxylate. Glycolate + NADP+ <=> Glyoxylate + NADPH + H+ (R00465, EC 1.1.1.79). Catalysed by glyoxylate/hydroxypyruvate reductase: IC762_08055, IC762_05340.
* Glycolate => Glyoxylate. Glycolate + Acceptor <=> Glyoxylate + Reduced acceptor (R00476, EC 1.1.99.14). Catalysed by glycolate dehydrogenase FAD-linked subunit: IC762_06340; glycolate dehydrogenase FAD-binding subunit: IC762_06360; glycolate dehydrogenase iron-sulfur subunit: glcF.
* Glycolate <=> Glyoxylate. Glycolate + NAD+ <=> Glyoxylate + NADH + H+ (R00717, EC 1.1.1.26). Catalysed by glyoxylate reductase: IC762_00275.
* L-Glutamate => L-Glutamine. ATP + L-Glutamate + Ammonia <=> ADP + Orthophosphate + L-Glutamine (R00253, EC 6.3.1.2). Catalysed by glutamine synthetase: IC762_11090, IC762_16250, glnA (IC762_20190), IC762_32525.
* D-Glycerate => 2-Phospho-D-glycerate. D-Glycerate + ATP <=> 2-Phospho-D-glycerate + ADP (R08572, EC 2.7.1.165). Catalysed by glycerate 2-kinase: IC762_33930.
* Acetate => Acetyl-CoA. ATP + Acetate + CoA <=> AMP + Diphosphate + Acetyl-CoA (R00235, EC 6.2.1.1). Catalysed by acetyl-CoA synthetase: IC762_15280, acs (IC762_01275), IC762_06985.
* 4-Hydroxy-2-oxoglutarate <=> Pyruvate + Glyoxylate (R00470, EC 4.1.3.42). Catalysed by 2-dehydro-3-deoxyphosphogluconate aldolase / (4S)-4-hydroxy-2-oxoglutarate aldolase: eda (IC762_15120), IC762_29975.
* N-Formylderivatives => Formate. Formamide + H2O <=> Formate + Ammonia (R00524, EC 3.5.1.49). Catalysed by formamidase: IC762_10030, IC762_10575.
* N-Formylderivatives => Formate. 10-Formyltetrahydrofolate + H2O <=> Formate + Tetrahydrofolate (R00944, EC 3.5.1.10). Catalysed by formyltetrahydrofolate deformylase: purU (IC762_24720).
* N-Formylderivatives => Formate. L-Formylkynurenine + H2O <=> Formate + L-Kynurenine (R01959, EC 3.5.1.9). Catalysed by arylformamidase: IC762_13320.
* meso-Tartaric acid <=> 2-Hydroxy-3-oxosuccinate. meso-Tartaric acid + NAD+ <=> 2-Hydroxy-3-oxosuccinate + NADH + H+ (R02545, EC 1.1.1.93). Catalysed by tartrate dehydrogenase/decarboxylase / D-malate dehydrogenase: IC762_11305.
* (R,R)-Tartaric acid <=> 2-Hydroxy-3-oxosuccinate. (R,R)-Tartaric acid + NAD+ <=> 2-Hydroxy-3-oxosuccinate + NADH + H+ (R06180, EC 1.1.1.93). Catalysed by tartrate dehydrogenase/decarboxylase / D-malate dehydrogenase: IC762_11305.

Modules complete in this genome
* Glyoxylate cycle (M00012)
* Propanoyl-CoA metabolism, propanoyl-CoA => succinyl-CoA (M00741)
* Glycine cleavage system (M00621)
